Glutamate metabolism in an organism or community that the file does not name
Subsystem of P1_D9 (Mvgnu/glyclact), a genome-scale metabolic model of an organism or community that the file does not name. It holds 6 reactions and 11 genes.
The model file names no subsystems; reactions are grouped by the subsystem or pathway that their identifiers have in BiGG, VMH, KEGG or MetaCyc, so a group may be only a fragment of its pathway.

- L-Glutamine + H2O → L-Glutamate + Ammonium in the periplasm. Glutaminase (EC 1.4.1.13, 1.4.7.1, 3.5.1.2, 3.5.1.38, 4.3.3.6, 6.3.4.2, 6.3.5.2, 6.3.5.4, 6.3.5.5), encoded by CLLMHNFB_03845.
- ATP + L-Glutamate + Ammonium → ADP + L-Glutamine + H+ + Phosphate in the cytosol. Glutamine synthetase (EC 6.3.1.2), encoded by CLLMHNFB_01009 or CLLMHNFB_04152.
- L-Glutamine + H2O → L-Glutamate + Ammonium in the cytosol. Glutaminase (EC 1.4.1.13, 1.4.7.1, 3.5.1.2, 3.5.1.38, 4.3.3.6, 6.3.4.2, 6.3.5.2, 6.3.5.4, 6.3.5.5), encoded by CLLMHNFB_00076 or CLLMHNFB_02652 or CLLMHNFB_03256.
- L-Glutamate + H2O + NAD+ ⇌ 2-Oxoglutarate + H+ + NADH + Ammonium in the cytosol. Glutamate dehydrogenase  NAD (EC 1.4.1.2, 1.4.1.3, 1.4.1.4), encoded by CLLMHNFB_00639 or CLLMHNFB_03219.
- L-Glutamate + H2O + NADP+ ⇌ 2-Oxoglutarate + H+ + NADPH + Ammonium in the cytosol. Glutamate dehydrogenase (NADP) (EC 1.4.1.13, 1.4.1.3, 1.4.1.4), encoded by CLLMHNFB_00639 or CLLMHNFB_03219 or (CLLMHNFB_03146 and CLLMHNFB_03147).
- 2-Oxoglutarate + L-Glutamine + H+ + NADPH → 2 L-Glutamate + NADP+ in the cytosol. Glutamate synthase (NADPH) (EC 1.4.1.13), encoded by CLLMHNFB_03656 or (CLLMHNFB_03146 and CLLMHNFB_03147) or (CLLMHNFB_03146 and CLLMHNFB_03656).

Genes: CLLMHNFB_01009, CLLMHNFB_04152, CLLMHNFB_00639, CLLMHNFB_03219, CLLMHNFB_03146, CLLMHNFB_03147, CLLMHNFB_00076, CLLMHNFB_02652, CLLMHNFB_03256, CLLMHNFB_03845, CLLMHNFB_03656